Biosynthesis of cofactors - Bacillus cereus biovar anthracis CI (part 2 of 2)
KEGG pathway bal01240
Organism: Bacillus cereus biovar anthracis CI (Prokaryotes > Bacteria > Bacilli > Bacillus)
Genes are placed on KEGG's reference pathway by orthology. The organism may not use every step.

Molybdenum cofactor biosynthesis, GTP => molybdenum cofactor (module M00880, complete in this genome)
Step 3: Precursor Z => Molybdopterin. Precursor Z + 2 Thiocarboxy-[sulfur-carrier protein] <=> Molybdopterin + 2 Sulfur-carrier protein (R09395, EC 2.8.1.12). Catalysed by molybdopterin synthase catalytic subunit: moaE1 (BACI_c20970), moaE2 (BACI_c35090), moaE3 (BACI_c47170).
Step 4: Molybdopterin => Adenylated molybdopterin. ATP + Molybdopterin <=> Diphosphate + Adenylated molybdopterin (R09726, EC 2.7.7.75). Catalysed by molybdopterin adenylyltransferase: mobB2 (BACI_c47610).
Step 5: Adenylated molybdopterin => Molybdoenzyme molybdenum cofactor. Adenylated molybdopterin + Molybdate <=> Molybdoenzyme molybdenum cofactor + AMP + H2O (R09735, EC 2.10.1.1). Catalysed by molybdopterin molybdotransferase: moeA1 (BACI_c20960), moeA2 (BACI_c35100), moeA3 (BACI_c47200).

Adenine ribonucleotide biosynthesis, IMP => ADP,ATP (module M00049, complete in this genome)
Step 1: IMP => N6-(1,2-Dicarboxyethyl)-AMP. GTP + IMP + L-Aspartate <=> GDP + Orthophosphate + N6-(1,2-Dicarboxyethyl)-AMP (R01135, EC 6.3.4.4). Catalysed by adenylosuccinate synthase: purA (BACI_c54730).
Step 2: N6-(1,2-Dicarboxyethyl)-AMP => AMP. N6-(1,2-Dicarboxyethyl)-AMP <=> Fumarate + AMP (R01083, EC 4.3.2.2). Catalysed by adenylosuccinate lyase: purB (BACI_c03340).
Step 3: AMP => ADP. ATP + AMP <=> 2 ADP (R00127, EC 2.7.4.3). Catalysed by adenylate kinase: adk (BACI_c01580).
Step 4: ADP => ATP. ATP + NDP <=> ADP + Nucleoside triphosphate (R00331, EC 2.7.4.6). Catalysed by nucleoside-diphosphate kinase: ndk.

C1-unit interconversion, prokaryotes (module M00140, complete in this genome)
Step 1: Tetrahydrofolate => 5,10-Methylenetetrahydrofolate. 5,10-Methylenetetrahydrofolate + Glycine + H2O <=> Tetrahydrofolate + L-Serine (R00945, EC 2.1.2.1). Catalysed by glycine hydroxymethyltransferase: glyA (BACI_c53100).
Step 2: 5,10-Methylenetetrahydrofolate <=> 5,10-Methenyltetrahydrofolate. 5,10-Methylenetetrahydrofolate + NADP+ <=> 5,10-Methenyltetrahydrofolate + NADPH (R01220, EC 1.5.1.5). Catalysed by methylenetetrahydrofolate dehydrogenase (NADP+) / methenyltetrahydrofolate cyclohydrolase: folD (BACI_c41480).
Step 3: 5,10-Methenyltetrahydrofolate <=> 10-Formyltetrahydrofolate. 5,10-Methenyltetrahydrofolate + H2O <=> 10-Formyltetrahydrofolate + H+ (R01655, EC 3.5.4.9). Catalysed by methylenetetrahydrofolate dehydrogenase (NADP+) / methenyltetrahydrofolate cyclohydrolase: folD.
Step 4: 10-Formyltetrahydrofolate => Tetrahydrofolate. Tetrahydrofolate + Formate + ATP <=> ADP + Orthophosphate + 10-Formyltetrahydrofolate (R00943, EC 6.3.4.3). Catalysed by formate--tetrahydrofolate ligase: fhs (BACI_c20710).

Lipoic acid biosynthesis, animals and bacteria, octanoyl-ACP => dihydrolipoyl-H => dihydrolipoyl-E2 (module M00883, complete in this genome)
Step 1: Octanoyl-[acp] => [Glycine cleavage system H]-N6-octanoyl-L-lysine. Octanoyl-[acp] + Glycine cleavage system H <=> [Glycine cleavage system H]-N6-octanoyl-L-lysine + Acyl-carrier protein (R12428, EC 2.3.1.181). Catalysed by lipoyl(octanoyl) transferase: lplA2 (BACI_c41760).
Step 2: [Glycine cleavage system H]-N6-octanoyl-L-lysine => Dihydrolipoylprotein. [Glycine cleavage system H]-N6-octanoyl-L-lysine + [Fe-S] cluster scaffold protein carrying a [4Fe-4S]2+ cluster + 2 S-Adenosyl-L-methionine + 2 Reduced [2Fe-2S] ferredoxin + 8 H+ <=> Dihydrolipoylprotein + [Fe-S] cluster scaffold protein + 2 Hydrogen sulfide + 4 Fe2+ + 2 L-Methionine + 2 5'-Deoxyadenosine + 2 Oxidized [2Fe-2S] ferredoxin (R12424, EC 2.8.1.8). Catalysed by lipoyl synthase: lipA2 (BACI_c49780).
Step 3: Dihydrolipoylprotein => Enzyme N6-(dihydrolipoyl)lysine. Dihydrolipoylprotein + Lipoyl-carrier protein E2 <=> Glycine cleavage system H + Enzyme N6-(dihydrolipoyl)lysine (R12432, EC 2.3.1.204). Catalysed by lipoyl-[GcvH]:protein N-lipoyltransferase: lplA3 (BACI_c53810).

Heme biosynthesis, plants and bacteria, glutamate => heme (module M00121, partly present)
Step 1: L-Glutamate => L-Glutamyl-tRNA(Glu). tRNA(Glu) + L-Glutamate + ATP <=> L-Glutamyl-tRNA(Glu) + Diphosphate + AMP (R05578, EC 6.1.1.24). Catalysed by nondiscriminating glutamyl-tRNA synthetase: gltX (BACI_c01130).
Step 2: L-Glutamyl-tRNA(Glu) => (S)-4-Amino-5-oxopentanoate. Reaction R04109 (hemA), as in step 1 of module M00926.
Step 3: (S)-4-Amino-5-oxopentanoate => 5-Aminolevulinate. Reaction R02272 (gsaB, hemL), as in step 2 of module M00926.
Step 4: 5-Aminolevulinate => Porphobilinogen. Reaction R00036 (hemB), as in step 3 of module M00926.
Step 5: Porphobilinogen => Hydroxymethylbilane. Reaction R00084 (hemC), as in step 4 of module M00926.
Step 6: Hydroxymethylbilane => Uroporphyrinogen III. Reaction R03165 (hemD, BACI_c21040), as in step 5 of module M00926.
Step 7: Uroporphyrinogen III => Coproporphyrinogen III. Reaction R03197 (hemE), as in step 6 of module M00926.
Step 8: Coproporphyrinogen III => Protoporphyrinogen IX. Coproporphyrinogen III + 2 S-Adenosyl-L-methionine <=> Protoporphyrinogen IX + 2 CO2 + 2 L-Methionine + 2 5'-Deoxyadenosine (R06895, EC 1.3.98.3). Catalysed by oxygen-independent coproporphyrinogen III oxidase: hemN1 (BACI_c09160), hemN2 (BACI_c42860).
Step 9: Protoporphyrinogen IX => Protoporphyrin. Protoporphyrinogen IX + 3 Oxygen <=> Protoporphyrin + 3 Hydrogen peroxide (R03222, EC 1.3.3.4). Catalysed by protoporphyrinogen/coproporphyrinogen III oxidase: hemY1, hemY2.
Step 10: Protoporphyrin => Heme. Protoporphyrin + Fe2+ <=> Heme + 2 H+ (R00310, EC 4.98.1.1). Catalysed by protoporphyrin/coproporphyrin ferrochelatase: hemH1, hemH2.

Thiamine biosynthesis, prokaryotes, AIR (+ DXP/glycine) => TMP/TPP (module M00895, partly present)
Step 1: Sulfur-carrier protein => Adenylyl-[sulfur-carrier protein]. Sulfur-carrier protein + ATP <=> Adenylyl-[sulfur-carrier protein] + Diphosphate (R07459, EC 2.7.7.73). Catalysed by sulfur carrier protein ThiS adenylyltransferase: thiF (BACI_c07640).
Step 2: Adenylyl-[sulfur-carrier protein] => Thiocarboxy-[sulfur-carrier protein]. [Enzyme]-S-sulfanylcysteine + Adenylyl-[sulfur-carrier protein] + Reduced acceptor <=> AMP + Thiocarboxy-[sulfur-carrier protein] + [Enzyme]-cysteine + Acceptor (R07461, EC 2.8.1.4). Catalysed by tRNA uracil 4-sulfurtransferase: thiI (BACI_c46430).
Step 3: New starting compound: Glycine => Iminoglycine. Glycine + Oxygen <=> Iminoglycine + Hydrogen peroxide (R07463, EC 1.4.3.19). Catalysed by glycine oxidase: goxB (BACI_c07610).
Step 4: 1-Deoxy-D-xylulose 5-phosphate + Iminoglycine + Thiocarboxy-[sulfur-carrier protein] => 2-[(2R,5Z)-2-Carboxy-4-methylthiazol-5(2H)-ylidene]ethyl phosphate. 1-Deoxy-D-xylulose 5-phosphate + Iminoglycine + Thiocarboxy-[sulfur-carrier protein] <=> 2-[(2R,5Z)-2-Carboxy-4-methylthiazol-5(2H)-ylidene]ethyl phosphate + Sulfur-carrier protein + 2 H2O (R10247, EC 2.8.1.10). Catalysed by thiazole synthase: thiG (BACI_c07630).
Step 5: 2-[(2R,5Z)-2-Carboxy-4-methylthiazol-5(2H)-ylidene]ethyl phosphate <=> 2-(2-Carboxy-4-methylthiazol-5-yl)ethyl phosphate (R09977, EC 5.3.99.10). Catalysed by thiazole tautomerase (transcriptional regulator TenI): thiE2 (BACI_c07600).
Step 6: New starting compound: Aminoimidazole ribotide => 4-Amino-2-methyl-5-(phosphooxymethyl)pyrimidine. Aminoimidazole ribotide + S-Adenosyl-L-methionine <=> 4-Amino-2-methyl-5-(phosphooxymethyl)pyrimidine + 5'-Deoxyadenosine + L-Methionine + Formate + CO (R03472, EC 4.1.99.17). Catalysed by phosphomethylpyrimidine synthase: thiC (BACI_c52120).
Step 7: 4-Amino-2-methyl-5-(phosphooxymethyl)pyrimidine => 4-Amino-5-hydroxymethyl-2-methylpyrimidine diphosphate. ATP + 4-Amino-2-methyl-5-(phosphooxymethyl)pyrimidine <=> ADP + 4-Amino-5-hydroxymethyl-2-methylpyrimidine diphosphate (R04509, EC 2.7.4.7). Catalysed by hydroxymethylpyrimidine/phosphomethylpyrimidine kinase: thiD1 (BACI_c07650).
Step 8: 4-Amino-5-hydroxymethyl-2-methylpyrimidine diphosphate + 2-(2-Carboxy-4-methylthiazol-5-yl)ethyl phosphate => Thiamin monophosphate. 4-Amino-5-hydroxymethyl-2-methylpyrimidine diphosphate + 2-(2-Carboxy-4-methylthiazol-5-yl)ethyl phosphate <=> Thiamin monophosphate + Diphosphate + CO2 (R10712, EC 2.5.1.3). Catalysed by thiamine-phosphate pyrophosphorylase: thiE1 (BACI_c04280).
Step 9: Thiamin monophosphate => Thiamin diphosphate. Reaction R00617. No gene is listed for this step.

De novo pyrimidine biosynthesis, glutamine (+ PRPP) => UMP (module M00051, partly present)
Step 1: L-Glutamine => Carbamoyl phosphate. 2 ATP + L-Glutamine + HCO3- + H2O <=> 2 ADP + Orthophosphate + L-Glutamate + Carbamoyl phosphate (R00575, EC 6.3.5.5). Catalysed by carbamoyl-phosphate synthase large subunit: carB (BACI_c38390); carbamoyl-phosphate synthase small subunit: carA (BACI_c38400).
Step 2: Carbamoyl phosphate => N-Carbamoyl-L-aspartate. Carbamoyl phosphate + L-Aspartate <=> Orthophosphate + N-Carbamoyl-L-aspartate (R01397, EC 2.1.3.2). Catalysed by aspartate carbamoyltransferase catalytic subunit: pyrB (BACI_c38420).
Step 3: N-Carbamoyl-L-aspartate => (S)-Dihydroorotate. (S)-Dihydroorotate + H2O <=> N-Carbamoyl-L-aspartate (R01993, EC 3.5.2.3). Catalysed by dihydroorotase: pyrC (BACI_c38410), BACI_c48530.
Step 4: (S)-Dihydroorotate => Orotate. (S)-Dihydroorotate + NAD+ <=> Orotate + H+ + NADH (R01869, EC 1.3.1.14). Catalysed by dihydroorotate dehydrogenase electron transfer subunit: pyrK (BACI_c38380); dihydroorotate dehydrogenase (NAD+) catalytic subunit: pyrD (BACI_c38370).
Step 5: Orotate + 5-Phospho-alpha-D-ribose 1-diphosphate => Orotidine 5'-phosphate. Orotidine 5'-phosphate + Diphosphate <=> Orotate + 5-Phospho-alpha-D-ribose 1-diphosphate (R01870, EC 2.4.2.10). Catalysed by orotate phosphoribosyltransferase: pyrE (BACI_c38350).
Step 6: Orotidine 5'-phosphate => UMP. Orotidine 5'-phosphate <=> UMP + CO2 (R00965, EC 4.1.1.23). Catalysed by orotidine-5'-phosphate decarboxylase: pyrF (BACI_c38360).

NAD biosynthesis, tryptophan => quinolinate => NAD (module M00912, partly present)
Step 1: L-Tryptophan => L-Formylkynurenine. L-Tryptophan + Oxygen <=> L-Formylkynurenine (R00678, EC 1.13.11.11). Catalysed by tryptophan 2,3-dioxygenase: BACI_c27190.
Step 2: L-Formylkynurenine => L-Kynurenine. L-Formylkynurenine + H2O <=> Formate + L-Kynurenine (R01959, EC 3.5.1.9). Catalysed by arylformamidase: BACI_c27200.
Step 3: L-Kynurenine => 3-Hydroxy-L-kynurenine. Reaction R01960. No gene is listed for this step.
Step 4: 3-Hydroxy-L-kynurenine => 3-Hydroxyanthranilate. 3-Hydroxy-L-kynurenine + H2O <=> 3-Hydroxyanthranilate + L-Alanine (R02668, EC 3.7.1.3). Catalysed by kynureninase: kynU (BACI_c27210).
Step 5: 3-Hydroxyanthranilate => 2-Amino-3-carboxymuconate semialdehyde. Reaction R02665. No gene is listed for this step.
Step 6: 2-Amino-3-carboxymuconate semialdehyde => Quinolinate. Quinolinate + H2O <=> 2-Amino-3-carboxymuconate semialdehyde (R04293). Non-enzymatic.
Step 7: Quinolinate => Nicotinate D-ribonucleotide. Reaction R03348 (nadC), as in step 3 of module M00115.
Step 8: Nicotinate D-ribonucleotide => Deamino-NAD+. Reaction R03005 (nadD), as in step 4 of module M00115.
Step 9: Deamino-NAD+ => NAD+. Reaction R00189 (nadE), as in step 5 of module M00115.

Further reactions
* 2-Methoxy-6-all-trans-polyprenyl-1,4-benzoquinol => 5-Methoxy-2-methyl-3-(all-trans-polyprenyl)benzene-1,4-diol. S-Adenosyl-L-methionine + 2-Methoxy-6-all-trans-polyprenyl-1,4-benzoquinol <=> S-Adenosyl-L-homocysteine + 5-Methoxy-2-methyl-3-(all-trans-polyprenyl)benzene-1,4-diol (R09737, EC 2.1.1.201). Catalysed by demethylmenaquinone methyltransferase / 2-methoxy-6-polyprenyl-1,4-benzoquinol methylase: menG.
* Cob(II)yrinate a,c diamide => Adenosyl cobyrinate a,c diamide. 2 ATP + 2 Cob(II)yrinate a,c diamide + [Reduced NADPH---hemoprotein reductase] <=> 2 Triphosphate + 2 Adenosyl cobyrinate a,c diamide + [Oxidized NADPH---hemoprotein reductase] (R12184, EC 2.5.1.17). Catalysed by cob(I)alamin adenosyltransferase: BACI_c15220.
* D-Glucose 1-phosphate => UDP-glucose. UTP + D-Glucose 1-phosphate <=> Diphosphate + UDP-glucose (R00289, EC 2.7.7.9). Catalysed by UTP--glucose-1-phosphate uridylyltransferase: gtaB (BACI_c49260), BACI_pCIXO101140.
* UDP-glucose => UDP-glucuronate. UDP-glucose + H2O + 2 NAD+ <=> UDP-glucuronate + 2 NADH + 2 H+ (R00286, EC 1.1.1.22). Catalysed by UDPglucose 6-dehydrogenase: ugd (BACI_c51860), BACI_pCIXO101150.
* 2-Oxo-3-hydroxy-4-phosphobutanoate <=> O-Phospho-4-hydroxy-L-threonine. O-Phospho-4-hydroxy-L-threonine + 2-Oxoglutarate <=> 2-Oxo-3-hydroxy-4-phosphobutanoate + L-Glutamate (R05085, EC 2.6.1.52). Catalysed by phosphoserine aminotransferase: BACI_c32180.
* Thiamin monophosphate => Thiamine. Thiamin monophosphate + H2O <=> Thiamine + Orthophosphate (R02135, EC 3.1.3.1). Catalysed by alkaline phosphatase: phoB, BACI_c43320.
* Thiamine => Thiamin diphosphate. ATP + Thiamine <=> AMP + Thiamin diphosphate (R00619, EC 2.7.6.2). Catalysed by thiamine pyrophosphokinase: BACI_c38120.
* 3-Aminopropanal => beta-Alanine. 3-Aminopropanal + NAD+ + H2O <=> beta-Alanine + NADH + H+ (R00904, EC 1.2.1.3). Catalysed by aldehyde dehydrogenase (NAD+): BACI_c13180, aldA (BACI_c27950), dhaS (BACI_c34980).
* 8-Amino-7-(carboxyamino)nonanoate => Dethiobiotin. 8-Amino-7-(carboxyamino)nonanoate + ATP <=> Dethiobiotin + ADP + Orthophosphate (R12934, EC 6.3.3.3). Catalysed by dethiobiotin synthetase: bioD.
* [Lipoyl-carrier protein E2]-N6-octanoyl-L-lysine => Enzyme N6-(dihydrolipoyl)lysine. [Lipoyl-carrier protein E2]-N6-octanoyl-L-lysine + [Fe-S] cluster scaffold protein carrying a [4Fe-4S]2+ cluster + 2 S-Adenosyl-L-methionine + 2 Reduced [2Fe-2S] ferredoxin + 8 H+ <=> Enzyme N6-(dihydrolipoyl)lysine + [Fe-S] cluster scaffold protein + 2 Hydrogen sulfide + 4 Fe2+ + 2 L-Methionine + 2 5'-Deoxyadenosine + 2 Oxidized [2Fe-2S] ferredoxin (R12423, EC 2.8.1.8). Catalysed by lipoyl synthase: lipA2.
* Fe-coproporphyrin III => Heme. Fe-coproporphyrin III + 2 S-Adenosyl-L-methionine <=> Heme + 2 CO2 + 2 5'-Deoxyadenosine + 2 L-Methionine (R12002, EC 1.3.98.6). Catalysed by AdoMet-dependent heme synthase: BACI_c18620.
* D-Ribose 5-phosphate + D-Glyceraldehyde 3-phosphate + L-Glutamine => Pyridoxal phosphate. D-Ribose 5-phosphate + D-Glyceraldehyde 3-phosphate + L-Glutamine <=> Pyridoxal phosphate + L-Glutamate + 3 H2O + Orthophosphate (R10089, EC 4.3.3.6). Catalysed by pyridoxal 5'-phosphate synthase pdxS subunit: pdx1 (BACI_c00150); pyridoxal 5'-phosphate synthase pdxT subunit: guaA1 (BACI_c00160).
* 4-Amino-4-deoxychorismate => 4-Aminobenzoate. 4-Amino-4-deoxychorismate <=> 4-Aminobenzoate + Pyruvate (R05553, EC 4.1.3.38). Catalysed by 4-amino-4-deoxychorismate lyase: pabC (BACI_c00820).
* Phylloquinone => Phylloquinol. Phylloquinone + NADH + H+ <=> Phylloquinol + NAD+ (R03816, EC 1.6.5.2). Catalysed by NAD(P)H dehydrogenase (quinone): BACI_c32550, BACI_c49620.
* Heme => Heme O. Heme + H2O + trans,trans-Farnesyl diphosphate <=> Heme O + Diphosphate (R07411, EC 2.5.1.141). Catalysed by heme o synthase: ctaB (BACI_c39020).
* Heme O => Heme A. Heme O + H2O + 2 Acceptor <=> Heme A + 2 Reduced acceptor (R07412, EC 1.17.99.9). Catalysed by heme a synthase: ctaA (BACI_c39030).
* GTP => 7,8-Dihydroneopterin 3'-triphosphate. GTP + H2O <=> 7,8-Dihydroneopterin 3'-triphosphate + Formate (R00424, EC 3.5.4.16). Catalysed by GTP cyclohydrolase IA: folE2.
* 7,8-Dihydroneopterin 3'-triphosphate => 6-Pyruvoyltetrahydropterin. 7,8-Dihydroneopterin 3'-triphosphate <=> 6-Pyruvoyltetrahydropterin + Triphosphate (R04286, EC 4.2.3.12). Catalysed by 6-pyruvoyltetrahydropterin/6-carboxytetrahydropterin synthase: ygcM (BACI_c13780).
* 4-Methyl-5-(2-phosphooxyethyl)thiazole + 4-Amino-5-hydroxymethyl-2-methylpyrimidine diphosphate => Thiamin monophosphate. 4-Amino-5-hydroxymethyl-2-methylpyrimidine diphosphate + 4-Methyl-5-(2-phosphooxyethyl)thiazole <=> Diphosphate + Thiamin monophosphate (R03223, EC 2.5.1.3). Catalysed by thiamine-phosphate pyrophosphorylase: thiE1.
* Menaquinone => Menaquinol. Menaquinone + H+ + NADH <=> Menaquinol + NAD+ (R02964, EC 1.6.5.2). Catalysed by NAD(P)H dehydrogenase (quinone): BACI_c32550, BACI_c49620.
* NAD+ => NADP+. ATP + NAD+ <=> ADP + NADP+ (R00104, EC 2.7.1.23). Catalysed by NAD+ kinase: ppnK (BACI_c12400), BACI_c46380.
* Dihydrofolate <=> Folate. Dihydrofolate + NAD+ <=> Folate + NADH + H+ (R02235, EC 1.5.1.3). Catalysed by dihydrofolate reductase: dfrA.
* Folate => Tetrahydrofolate. Tetrahydrofolate + 2 NAD+ <=> Folate + 2 NADH + 2 H+ (R00937, EC 1.5.1.3). Catalysed by dihydrofolate reductase: dfrA.
* Tetrahydrofolate <=> THF-L-glutamate. ATP + Tetrahydrofolate + L-Glutamate <=> ADP + Orthophosphate + THF-L-glutamate (R00942, EC 6.3.2.17). Catalysed by dihydrofolate synthase / folylpolyglutamate synthase: folC.
* Folate => Tetrahydrofolate. Tetrahydrofolate + 2 NADP+ <=> Folate + 2 NADPH + 2 H+ (R00940, EC 1.5.1.3). Catalysed by dihydrofolate reductase: dfrA.
* Dihydrofolate <=> Folate. Dihydrofolate + NADP+ <=> Folate + NADPH + H+ (R02236, EC 1.5.1.3). Catalysed by dihydrofolate reductase: dfrA.
* Thiamine => 5-(2-Hydroxyethyl)-4-methylthiazole + 4-Amino-5-hydroxymethyl-2-methylpyrimidine. Thiamine + H2O <=> 4-Amino-5-hydroxymethyl-2-methylpyrimidine + 5-(2-Hydroxyethyl)-4-methylthiazole + H+ (R02133, EC 3.5.99.2). Catalysed by thiaminase (transcriptional activator TenA): tenA1 (BACI_c07560), tenA2 (BACI_c25910).
* 4-Amino-5-hydroxymethyl-2-methylpyrimidine => 4-Amino-2-methyl-5-(phosphooxymethyl)pyrimidine. ATP + 4-Amino-5-hydroxymethyl-2-methylpyrimidine <=> ADP + 4-Amino-2-methyl-5-(phosphooxymethyl)pyrimidine (R03471, EC 2.7.1.49). Catalysed by hydroxymethylpyrimidine/phosphomethylpyrimidine kinase: thiD1.
* 5-(2-Hydroxyethyl)-4-methylthiazole => 4-Methyl-5-(2-phosphooxyethyl)thiazole. ATP + 5-(2-Hydroxyethyl)-4-methylthiazole <=> ADP + 4-Methyl-5-(2-phosphooxyethyl)thiazole (R04448, EC 2.7.1.50). Catalysed by hydroxyethylthiazole kinase: thiM (BACI_c04270).
* Enzyme N6-(dihydrolipoyl)lysine <=> Enzyme N6-(lipoyl)lysine. Enzyme N6-(dihydrolipoyl)lysine + NAD+ <=> Enzyme N6-(lipoyl)lysine + NADH + H+ (R07618, EC 1.8.1.4). Catalysed by dihydrolipoyl dehydrogenase: BACI_c27350, pdhD (BACI_c39260), bfmbC (BACI_c41290).
* Pyridoxal <=> Pyridoxal phosphate. ATP + Pyridoxal <=> ADP + Pyridoxal phosphate (R00174, EC 2.7.1.35). Catalysed by pyridoxine kinase: thiD2 (BACI_c54080).
* L-Methionine => S-Adenosyl-L-methionine. Orthophosphate + Diphosphate + S-Adenosyl-L-methionine <=> ATP + L-Methionine + H2O (R00177, EC 2.5.1.6). Catalysed by S-adenosylmethionine synthetase: metK (BACI_c47650).
* Nicotinate => Nicotinate D-ribonucleotide. Nicotinate D-ribonucleotide + Diphosphate + ADP + Orthophosphate <=> Nicotinate + 5-Phospho-alpha-D-ribose 1-diphosphate + ATP + H2O + H+ (R01724, EC 6.3.4.21). Catalysed by nicotinate phosphoribosyltransferase: pncB1 (BACI_c06060), pncB2 (BACI_c46860).
* Cob(I)alamin => Cobamide coenzyme. ATP + Cob(I)alamin <=> Triphosphate + Cobamide coenzyme (R01492, EC 2.5.1.17). Catalysed by cob(I)alamin adenosyltransferase: BACI_c15220.
* Pyridoxine <=> Pyridoxine phosphate. ATP + Pyridoxine <=> ADP + Pyridoxine phosphate (R01909, EC 2.7.1.35). Catalysed by pyridoxine kinase: thiD2.
* 3-(4-Hydroxyphenyl)pyruvate => Homogentisate. 3-(4-Hydroxyphenyl)pyruvate + Oxygen <=> Homogentisate + CO2 (R02521, EC 1.13.11.27). Catalysed by 4-hydroxyphenylpyruvate dioxygenase: hppD (BACI_c02700).
* L-Cysteine => [Enzyme]-S-sulfanylcysteine. [Enzyme]-cysteine + L-Cysteine <=> [Enzyme]-S-sulfanylcysteine + L-Alanine (R07460, EC 2.8.1.7). Catalysed by cysteine desulfurase: BACI_c43830, BACI_c44180, BACI_c46440.
* Octanoic acid => [Lipoyl-carrier protein E2]-N6-octanoyl-L-lysine. ATP + Octanoic acid + Lipoyl-carrier protein E2 <=> [Lipoyl-carrier protein E2]-N6-octanoyl-L-lysine + AMP + Diphosphate (R12429, EC 6.3.1.20). Catalysed by lipoate---protein ligase: lplA1 (BACI_c11260).
* 7,8-Dihydrobiopterin => Tetrahydrobiopterin. Tetrahydrobiopterin + NADP+ <=> 7,8-Dihydrobiopterin + NADPH + H+ (R11765, EC 1.5.1.3). Catalysed by dihydrofolate reductase: dfrA.
* THF-polyglutamate <=> THF-polyglutamate. ATP + THF-polyglutamate(n) + L-Glutamate <=> ADP + Orthophosphate + THF-polyglutamate(n+1) (R04241, EC 6.3.2.17). Catalysed by dihydrofolate synthase / folylpolyglutamate synthase: folC.

Modules complete in this genome
* Riboflavin biosynthesis, plants and bacteria, GTP => riboflavin/FMN/FAD (M00125)
* Tetrahydrofolate biosynthesis, GTP => THF (M00126)
* Adenine ribonucleotide biosynthesis, IMP => ADP,ATP (M00049)
* Pyrimidine ribonucleotide biosynthesis, UMP => UDP/UTP,CDP/CTP (M00052)
* C1-unit interconversion, prokaryotes (M00140)
* NAD biosynthesis, aspartate => quinolinate => NAD (M00115)
* Menaquinone biosynthesis, chorismate (+ polyprenyl-PP) => menaquinol (M00116)
* Pantothenate biosynthesis, valine/L-aspartate => pantothenate (M00119)
* Coenzyme A biosynthesis, pantothenate => CoA (M00120)
* Biotin biosynthesis, pimeloyl-ACP/CoA => biotin (M00123)
* Pimeloyl-ACP biosynthesis, BioC-BioH pathway, malonyl-ACP => pimeloyl-ACP (M00572)
* Siroheme biosynthesis, glutamyl-tRNA => siroheme (M00846)
* Lipoic acid biosynthesis, animals and bacteria, octanoyl-ACP => dihydrolipoyl-H => dihydrolipoyl-E2 (M00883)
* Molybdenum cofactor biosynthesis, GTP => molybdenum cofactor (M00880)
* Heme biosynthesis, bacteria, glutamyl-tRNA => coproporphyrin III => heme (M00926)
* Pyridoxal phosphate biosynthesis, R5P + glyceraldehyde-3P + glutamine => pyridoxal-P (M00916)
